# Cardiolipin Biosynthesis CL(i-16:0/a-17:0/a-17:0/i-20:0) (PW436191)

Organism: Mus musculus
Category: Metabolic
Propagated by homology from PW375065

## Description
Cardiolipin (CL) is an important component of the inner mitochondrial membrane where it constitutes about 20% of the total lipid composition. It is essential for the optimal function of numerous enzymes that are involved in mitochondrial energy metabolism (Wikipedia). Cardiolipin biosynthesis occurs mainly in the mitochondria, but there also exists an alternative synthesis route for CDP-diacylglycerol that takes place in the endoplasmic reticulum. This second route may supplement this pathway. All membrane-localized enzymes are coloured dark green in the image. First, dihydroxyacetone phosphate (or glycerone phosphate) from glycolysis is used by the cytosolic enzyme glycerol-3-phosphate dehydrogenase [NAD(+)] to synthesize sn-glycerol 3-phosphate. Second, the mitochondrial outer membrane enzyme glycerol-3-phosphate acyltransferase esterifies an acyl-group to the sn-1 position of sn-glycerol 3-phosphate to form 1-acyl-sn-glycerol 3-phosphate (lysophosphatidic acid or LPA). Third, the enzyme 1-acyl-sn-glycerol-3-phosphate acyltransferase converts LPA into phosphatidic acid (PA or 1,2-diacyl-sn-glycerol 3-phosphate) by esterifying an acyl-group to the sn-2 position of the glycerol backbone. PA is then transferred to the inner mitochondrial membrane to continue cardiolipin synthesis. Fourth, magnesium-dependent phosphatidate cytidylyltransferase catalyzes the conversion of PA into CDP-diacylglycerol. Fifth, CDP-diacylglycerol--glycerol-3-phosphate 3-phosphatidyltransferase synthesizes phosphatidylglycerophosphate (PGP). Sixth, phosphatidylglycerophosphatase and protein-tyrosine phosphatase dephosphorylates PGP to form phosphatidylglycerol (PG). Last, cardiolipin synthase catalyzes the synthesis of cardiolipin by transferring a phosphatidyl group from a second CDP-diacylglycerol to PG. It requires a divalent metal cation cofactor.

## Proteins
Glycerol-3-phosphate dehydrogenase [NAD(+)], cytoplasmic (Gpd1, P13707); Glycerol-3-phosphate dehydrogenase [NAD(+)], cytoplasmic (Gpd1, Q5DTS5); 1-Acyl-sn-glycerol-3-phosphate acyltransferase epsilon (Agpat5, Q9D1E8); 1-acyl-sn-glycerol-3-phosphate acyltransferase epsilon (Agpat5, Q8CGN6); Phosphatidate cytidylyltransferase 2 (Cds2, Q99L43); Phosphatidate cytidylyltransferase 2 (Cds2, Q6NSU1); CDP-diacylglycerol--glycerol-3-phosphate 3-phosphatidyltransferase, mitochondrial (Pgs1, Q8BHF7); CDP-diacylglycerol--glycerol-3-phosphate 3-phosphatidyltransferase, mitochondrial (Pgs1, Q8R4R7); Phosphatidylglycerophosphatase and protein-tyrosine phosphatase 1 (Ptpmt1, Q66GT5); Phosphatidylglycerophosphatase and protein-tyrosine phosphatase 1 (Ptpmt1, Q9D622); Glycerol-3-phosphate acyltransferase; Cardiolipin synthase

## Genes in the diagram
Gpam, Crls1

## Metabolites
Anteisoheptadecanoyl-CoA; CDP-DG(a-17:0/i-20:0); CDP-DG(i-16:0/a-17:0); Coenzyme A; Cytidine monophosphate; Cytidine triphosphate; Dihydroxyacetone phosphate; Glycerol 3-phosphate; Hydrogen Ion; Isohexadecanoyl-CoA; NAD; NADH; PG(16:0/16:0); Phosphate; Pyrophosphate; Water

## Reactions among these elements
1. Dihydroxyacetone phosphate + NADH => Glycerol 3-phosphate + NAD; enzyme: Glycerol-3-phosphate dehydrogenase [NAD(+)], cytoplasmic (Gpd1)